Achromobacter xylosoxidans GCA_016027035.1 (cristalzucsd/Achromobacter_xylosoxidans): Reactions with no subsystem
Organism: Achromobacter xylosoxidans
19 reactions and 9 genes.

reaction | equation | compartment | EC | gene rule | PMID
SPODMpp: Superoxide dismutase | 2 H+ + 2 Superoxide anion => O2 + Hydrogen peroxide | periplasm | 1.15.1.1 | G_QPR92986__46__1 or G_QPR92986__46__1 or G_QPR92396__46__1 or G_QPR96781__46__1 | -
DSBCGT: DsbC:glutathione thiotransferase | Protein disulfide isomerase II (oxidized) + 2 Reduced glutathione => Protein disulfide isomerase II (reduced) + Oxidized glutathione | periplasm | - | G_QPR95678__46__1 | -
AMPEP42: Aminopeptidase | H2O + L alanylglycine <=> L-Alanine + Glycine | cytoplasm | - | - | -
BIOMASS_core: E. coli biomass objective function (iML1515) - core - with 75.37 GAM estimate | 0.000714625 10-Formyltetrahydrofolate [cytoplasm] + 0.000714625 Pyridoxal 5'-phosphate [cytoplasm] + 0.000492846 Two disacharide linked murein units, tripeptide crosslinked tetrapeptide (A2pm->D-ala) (middle of chain) [periplasm] + 0.192098 L-Threonine [cytoplasm] + 0.000714625 Reduced glutathione [cytoplasm] + 0.000714625 Thiamine diphosphate [cytoplasm] + 0.000255337 Nickel [cytoplasm] + 0.000546247 Manganese [cytoplasm] + 2.24322e-05 Molybdopterin guanine dinucleotide [cytoplasm] + 0.000714625 Siroheme [cytoplasm] + 0.279582 L-Serine [cytoplasm] + 0.176177 CTP [cytoplasm] + 0.000894083 Acetyl-CoA [cytoplasm] + 0.237993 L-Arginine [cytoplasm] + 0.315858 L-Aspartate [cytoplasm] + 0.00109567 Two linked disacharide tripeptide murein units (uncrosslinked, middle of chain) [periplasm] + 0.000714625 5-Methyltetrahydrofolate [cytoplasm] + 0.00586762 NAD+ [cytoplasm] + 0.00685773 Magnesium [cytoplasm] + 0.438244 L-Methionine [cytoplasm] + 0.010287 Ammonium [cytoplasm] + 0.000714625 Chorismate [cytoplasm] + 0.000269566 Zinc [cytoplasm] + 0.000714625 Ubiquinol-8 [cytoplasm] + 0.550902 L-Tyrosine [cytoplasm] + 0.0116256 L-Cysteine [cytoplasm] + 0.000714625 S-Adenosyl-L-methionine [cytoplasm] + 0.280834 L-Tryptophan [cytoplasm] + 0.111063 L-Lysine [cytoplasm] + 75.4606 ATP [cytoplasm] + 0.000714625 5,6,7,8-Tetrahydrofolate [cytoplasm] + 0.0197853 DTTP [cytoplasm] + 0.126409 Phosphatidylethanolamine (dihexadecanoyl, n-C16:0) [periplasm] + 0.0303372 Phosphatidylglycerol (dihexadecanoyl, n-C16:0) [periplasm] + 0.302691 Glycogen [cytoplasm] + 0.0417704 DCTP [cytoplasm] + 0.00842653 Cardiolipin (tetrahexadecanoyl, n-C16:0) [periplasm] + 0.000282021 Cardiolipin (tetraoctadec-11-enoyl, n-C18:1) [periplasm] + 0.00423127 Phosphatidylethanolamine (dioctadec-11-enoyl, n-C18:1) [periplasm] + 1.97629e-05 Co2+ [cytoplasm] + 0.0834495 UTP [cytoplasm] + 0.154303 Potassium [cytoplasm] + 0.00530832 Fe2+ [cytoplasm] + 0.0197611 DATP [cytoplasm] + 0.00143246 NADP+ [cytoplasm] + 0.169985 L-Glutamate [cytoplasm] + 0.385286 L-Isoleucine [cytoplasm] + 0.000714625 Heme O [cytoplasm] + 0.00438347 Two linked disacharide tetrapeptide murein units (uncrosslinked, middle of chain) [periplasm] + 0.0839953 L-Glutamine [cytoplasm] + 0.00101551 Phosphatidylglycerol (dioctadec-11-enoyl, n-C18:1) [periplasm] + 0.00617235 Iron (Fe3+) [cytoplasm] + 2.24322e-05 Molybdopterin cytosine dinucleotide [cytoplasm] + 0.166992 L-Alanine [cytoplasm] + 0.537977 L-Phenylalanine [cytoplasm] + 0.000714625 5,10-Methylenetetrahydrofolate [cytoplasm] + 0.000560476 Copper [cytoplasm] + 0.000176253 Undecaprenyl diphosphate [cytoplasm] + 0.0152015 KDO(2)-lipid IV(A) [extracellular] + 70.457 H2O [cytoplasm] + 0.00411464 Calcium [cytoplasm] + 0.0813022 Glycine [cytoplasm] + 9.93425e-05 Malonyl CoA [cytoplasm] + 0.00443805 Two disacharide linked murein units, tetrapeptide corsslinked tetrapeptide (A2pm->D-ala) (middle of chain) [periplasm] + 0.00411464 Chloride [cytoplasm] + 0.00802618 Phosphatidylethanolamine (dihexadec-9enoyl, n-C16:1) [periplasm] + 0.00822014 L-Histidine [cytoplasm] + 2.05534e-05 [2Fe-2S] iron-sulfur cluster [cytoplasm] + 0.000714625 Riboflavin [cytoplasm] + 0.00192628 Phosphatidylglycerol (dihexadec-9-enoyl, n-C16:1) [periplasm] + 0.00342926 Sulfate [cytoplasm] + 0.106617 Putrescine [cytoplasm] + 0.17603 GTP [cytoplasm] + 6.4092e-06 Biotin [cytoplasm] + 0.000714625 Protoheme [cytoplasm] + 0.00107354 NADPH [cytoplasm] + 0.241178 L-Valine [cytoplasm] + 0.319096 L-Proline [cytoplasm] + 5.53361e-06 Molybdate [cytoplasm] + 0.000205534 [4Fe-4S] iron-sulfur cluster [cytoplasm] + 0.000144207 NADH [cytoplasm] + 0.00184585 CoA [cytoplasm] + 0.192098 L-Asparagine [cytoplasm] + 0.315858 L-Leucine [cytoplasm] + 0.00054824 Three disacharide linked murein units (tetrapeptide crosslinked tetrapeptide (A2pm->D-ala) & tetrapeptide corsslinked tetrapeptide (A2pm->D-ala)) (middle of chain) [periplasm] + 0.0417354 DGTP [cytoplasm] + 0.000714625 FAD [cytoplasm] + 0.000314051 Succinyl-CoA [cytoplasm] + 0.000535079 Cardiolipin (tetrahexadec-9-enoyl, n-C16:1) [periplasm] => 75.3772 H+ [cytoplasm] + 75.3772 ADP [cytoplasm] + 75.3741 Phosphate [cytoplasm] + 0.642056 Diphosphate [cytoplasm] | several | - | - | -
AMPEP122: Aminopeptidase | H2O + Ala Gln <=> L-Glutamine + L-Alanine | cytoplasm | - | - | -
AMPEP52: Aminopeptidase | H2O + Ala L glu L <=> L-Glutamate + L-Alanine | cytoplasm | - | - | -
AMPEP72: Aminopeptidase | H2O + Ala His <=> L-Alanine + L-Histidine | cytoplasm | - | - | -
AMPEP62: Aminopeptidase | H2O + Ala Leu <=> L-Alanine + L-Leucine | cytoplasm | - | - | -
AMPEP22: Aminopeptidase | H2O + Ala L Thr L <=> L-Threonine + L-Alanine | cytoplasm | - | - | -
AMPEP142: Aminopeptidase | H2O + Met L ala L <=> L-Methionine + L-Alanine | cytoplasm | - | - | -
BIOMASS_WT: E. coli biomass objective function (iML1515) - WT - with 75.37 GAM estimate | 0.000223 10-Formyltetrahydrofolate [cytoplasm] + 0.000223 Pyridoxal 5'-phosphate [cytoplasm] + 0.000605 Two disacharide linked murein units, tripeptide crosslinked tetrapeptide (A2pm->D-ala) (middle of chain) [periplasm] + 0.246506 L-Threonine [cytoplasm] + 0.000223 Adenosylcobalamin [cytoplasm] + 0.000223 Reduced glutathione [cytoplasm] + 0.000223 Thiamine diphosphate [cytoplasm] + 0.000307 Nickel [cytoplasm] + 0.000658 Manganese [cytoplasm] + 7e-06 Molybdopterin guanine dinucleotide [cytoplasm] + 0.000223 Siroheme [cytoplasm] + 0.209684 L-Serine [cytoplasm] + 0.129799 CTP [cytoplasm] + 0.000279 Acetyl-CoA [cytoplasm] + 0.28742 L-Arginine [cytoplasm] + 0.234232 L-Aspartate [cytoplasm] + 0.001345 Two linked disacharide tripeptide murein units (uncrosslinked, middle of chain) [periplasm] + 0.000223 5-Methyltetrahydrofolate [cytoplasm] + 0.001787 NAD+ [cytoplasm] + 0.008253 Magnesium [cytoplasm] + 0.149336 L-Methionine [cytoplasm] + 0.012379 Ammonium [cytoplasm] + 0.000223 Chorismate [cytoplasm] + 0.000324 Zinc [cytoplasm] + 0.000223 Ubiquinol-8 [cytoplasm] + 0.133993 L-Tyrosine [cytoplasm] + 0.088988 L-Cysteine [cytoplasm] + 0.000223 S-Adenosyl-L-methionine [cytoplasm] + 0.055234 L-Tryptophan [cytoplasm] + 0.333448 L-Lysine [cytoplasm] + 75.5522 ATP [cytoplasm] + 0.000223 5,6,7,8-Tetrahydrofolate [cytoplasm] + 0.024805 DTTP [cytoplasm] + 0.044164 Phosphatidylethanolamine (dihexadecanoyl, n-C16:0) [periplasm] + 0.010599 Phosphatidylglycerol (dihexadecanoyl, n-C16:0) [periplasm] + 0.154187 Glycogen [cytoplasm] + 0.025612 DCTP [cytoplasm] + 0.002944 Cardiolipin (tetrahexadecanoyl, n-C16:0) [periplasm] + 0.00118 Cardiolipin (tetraoctadec-11-enoyl, n-C18:1) [periplasm] + 0.008151 Core oligosaccharide lipid A [extracellular] + 0.017704 Phosphatidylethanolamine (dioctadec-11-enoyl, n-C18:1) [periplasm] + 2.4e-05 Co2+ [cytoplasm] + 0.140101 UTP [cytoplasm] + 0.18569 Potassium [cytoplasm] + 0.006388 Fe2+ [cytoplasm] + 0.024805 DATP [cytoplasm] + 0.000112 NADP+ [cytoplasm] + 0.255712 L-Glutamate [cytoplasm] + 0.006744 Spermidine [cytoplasm] + 0.282306 L-Isoleucine [cytoplasm] + 0.000223 Heme O [cytoplasm] + 0.005381 Two linked disacharide tetrapeptide murein units (uncrosslinked, middle of chain) [periplasm] + 0.255712 L-Glutamine [cytoplasm] + 0.004249 Phosphatidylglycerol (dioctadec-11-enoyl, n-C18:1) [periplasm] + 0.007428 Iron (Fe3+) [cytoplasm] + 7e-06 Molybdopterin cytosine dinucleotide [cytoplasm] + 0.499149 L-Alanine [cytoplasm] + 0.180021 L-Phenylalanine [cytoplasm] + 0.000223 5,10-Methylenetetrahydrofolate [cytoplasm] + 0.000223 2-Demethylmenaquinol 8 [cytoplasm] + 0.000674 Copper [cytoplasm] + 3e-06 Lipoate (protein bound) [cytoplasm] + 5.5e-05 Undecaprenyl diphosphate [cytoplasm] + 70.0288 H2O [cytoplasm] + 0.004952 Calcium [cytoplasm] + 0.595297 Glycine [cytoplasm] + 3.1e-05 Malonyl CoA [cytoplasm] + 0.005448 Two disacharide linked murein units, tetrapeptide corsslinked tetrapeptide (A2pm->D-ala) (middle of chain) [periplasm] + 0.000223 Menaquinol 8 [cytoplasm] + 0.004952 Chloride [cytoplasm] + 0.03435 Phosphatidylethanolamine (dihexadec-9enoyl, n-C16:1) [periplasm] + 0.092056 L-Histidine [cytoplasm] + 2.5e-05 [2Fe-2S] iron-sulfur cluster [cytoplasm] + 0.000223 Riboflavin [cytoplasm] + 0.008244 Phosphatidylglycerol (dihexadec-9-enoyl, n-C16:1) [periplasm] + 0.004126 Sulfate [cytoplasm] + 0.03327 Putrescine [cytoplasm] + 0.209121 GTP [cytoplasm] + 2e-06 Biotin [cytoplasm] + 0.000223 Protoheme [cytoplasm] + 0.000335 NADPH [cytoplasm] + 0.411184 L-Valine [cytoplasm] + 0.214798 L-Proline [cytoplasm] + 7e-06 Molybdate [cytoplasm] + 0.000248 [4Fe-4S] iron-sulfur cluster [cytoplasm] + 4.5e-05 NADH [cytoplasm] + 0.000168 CoA [cytoplasm] + 0.234232 L-Asparagine [cytoplasm] + 0.437778 L-Leucine [cytoplasm] + 0.000223 Enterochelin [cytoplasm] + 0.000673 Three disacharide linked murein units (tetrapeptide crosslinked tetrapeptide (A2pm->D-ala) & tetrapeptide corsslinked tetrapeptide (A2pm->D-ala)) (middle of chain) [periplasm] + 0.025612 DGTP [cytoplasm] + 0.000223 FAD [cytoplasm] + 9.8e-05 Succinyl-CoA [cytoplasm] + 0.00229 Cardiolipin (tetrahexadec-9-enoyl, n-C16:1) [periplasm] => 75.3772 H+ [cytoplasm] + 75.3772 ADP [cytoplasm] + 75.3732 Phosphate [cytoplasm] + 0.749831 Diphosphate [cytoplasm] | several | - | - | -
AMPEP92: Aminopeptidase | H2O + Gly Met <=> L-Methionine + Glycine | cytoplasm | - | - | -
AMPEP32: Aminopeptidase | H2O + Gly Gln <=> L-Glutamine + Glycine | cytoplasm | - | - | -
GRXR: Glutaredoxin reductase | 2 Reduced glutathione + Glutaredoxin (oxidized) => Glutaredoxin (reduced) + Oxidized glutathione | cytoplasm | 1.8.4.2 | G_QPR96131__46__1 | -
DSBDR: DsbD reductase | Fused thiol:disulfide interchange protein (oxidized) + Reduced thioredoxin => Fused thiol:disulfide interchange protein (reduced) + Oxidized thioredoxin | cytoplasm | - | G_QPR94215__46__1 and G_QPR96131__46__1 | -
NADHPO: NADH peroxidase | H+ + Hydrogen peroxide + NADH => NAD+ + 2 H2O | cytoplasm | 1.11.1.1 | G_QPR97157__46__1 | -
DSBGGT: DsbG:glutathione thiotransferase | Periplasmic disulfide isomerase/thiol-disulphide oxidase (oxidized) + 2 Reduced glutathione => Oxidized glutathione + Periplasmic disulfide isomerase/thiol-disulphide oxidase (reduced) | periplasm | - | G_QPR96924__46__1 | -
PYROXIMA: Pyruvate oximation | Pyruvate + H+ + Hydroxylamine => H2O + Pyruvic oxime | periplasm | - | none (spontaneous) | -
POD: Pyruvic oxime dioxygenase | O2 + Pyruvic oxime => Pyruvate + 2 H+ + Nitrite | periplasm | - | G_QPR93896__46__1 | -

Genes: G_QPR92986__46__1, G_QPR92396__46__1, G_QPR96781__46__1, G_QPR95678__46__1, G_QPR93896__46__1, G_QPR96131__46__1, G_QPR94215__46__1, G_QPR97157__46__1, G_QPR96924__46__1